sulfolactate degradation III in an organism or community that the file does not name
Subsystem of miBC2022_Adlercreutzia_murintestinalis_DSM112345-draft (thh32/MiMiC2), a genome-scale metabolic model of an organism or community that the file does not name. It holds 7 reactions and 3 genes.

1. L-Aspartate:2-oxoglutarate aminotransferase, EC 2.6.1.1
   2-Oxoglutarate + L-Aspartate <-> L-Glutamate + Oxaloacetate  (cytosol)
   Genes: NODE_23_length_30462_cov_14.900444_18678_17551

2. L-Phenylalanine:2-oxoglutarate aminotransferase, EC 2.6.1.1, 2.6.1.57, 2.6.1.27
   2-Oxoglutarate + L-Phenylalanine <-> L-Glutamate + Phenylpyruvate  (cytosol)
   Genes: NODE_12_length_66642_cov_15.469842_31195_32427 or NODE_23_length_30462_cov_14.900444_18678_17551 or NODE_4_length_115704_cov_15.008121_91026_92030

3. L-Tyrosine:2-oxoglutarate aminotransferase, EC 2.6.1.1
   2-Oxoglutarate + L-Tyrosine <-> L-Glutamate + p-hydroxyphenylpyruvate  (cytosol)
   Genes: NODE_23_length_30462_cov_14.900444_18678_17551 or NODE_4_length_115704_cov_15.008121_91026_92030

4. L-Cysteine:2-oxoglutarate aminotransferase, EC 2.6.1.1
   2-Oxoglutarate + L-Cysteine <-> L-Glutamate + Mercaptopyruvate  (cytosol)
   Genes: NODE_23_length_30462_cov_14.900444_18678_17551

5. L-Cysteate:2-oxoglutarate aminotransferase, EC 2.6.1.1
   2-Oxoglutarate + L-Cysteate <-> L-Glutamate + 3-Sulfopyruvate  (cytosol)
   Genes: NODE_23_length_30462_cov_14.900444_18678_17551

6. 3-Sulfino-L-alanine:2-oxoglutarate aminotransferase, EC 2.6.1.1
   2-Oxoglutarate + 3-Sulfinoalanine <-> L-Glutamate + 3-Sulfinopyruvate  (cytosol)
   Genes: NODE_23_length_30462_cov_14.900444_18678_17551

7. L-erythro-4-Hydroxyglutamate:2-oxoglutarate aminotransferase, EC 2.6.1.1
   2-Oxoglutarate + (2S,4R)-2-amino-4-hydroxypentanedioate <-> L-Glutamate + (2R)-2-hydroxy-4-oxopentanedioate  (cytosol)
   Genes: NODE_23_length_30462_cov_14.900444_18678_17551